One subsystem of LF_bin_3_pep (JianfengLiu1/Biohydrogen_GEMs_iMeta), a genome-scale metabolic model of an organism or community that the file does not name: 7 reactions and 6 genes.
The model file names no subsystems; reactions are grouped by the subsystem or pathway that their identifiers have in BiGG, VMH, KEGG or MetaCyc, so a group may be only a fragment of its pathway.

- 6-hydroxymethyl dihydropterin + ATP => 6-hydroxymethyl-dihydropterin pyrophosphate + AMP + H+ in the cytosol. 6-hydroxymethyl-dihydropterin pyrophosphokinase, encoded by LF_bin_3_GM001473.
- Fe2+ + Staphyloferrin A <=> Iron bound extracellular staphyloferrin A in the extracellular space. Staphyloferrin A Mediated Iron Acquisition, encoded by LF_bin_3_GM000846.
- Fe2+ + Staphyloferrin B <=> Iron bound extracellular staphyloferrin B in the extracellular space. Staphyloferrin B Mediated Iron Acquisition, encoded by LF_bin_3_GM000846.
- Hydrogen peroxide + Reduced thioredoxin => 2 H2O + Oxidized thioredoxin in the cytosol. Hydrogen peroxide reductase (thioredoxin) (EC 1.11.1.15, 1.11.1.16), encoded by LF_bin_3_GM000040. MetaNetX MNXR104815.
- GcvH N6-(lipoyl)lysine + Glycine + H+ => CO2 + S-Aminomethyldihydrolipoylprotein (gcvH) in the cytosol. Glycine-cleavage complex, encoded by LF_bin_3_GM001113 and LF_bin_3_GM001115.
- S-Aminomethyldihydrolipoylprotein (gcvH) + 5,6,7,8-Tetrahydrofolate => Dihydrolipolprotein (gcvH) + 5,10-Methylenetetrahydrofolate + Ammonium in the cytosol. Glycine cleavage complex, encoded by LF_bin_3_GM001115 and LF_bin_3_GM001117.
- Dihydrolipolprotein (gcvH) + NAD+ <=> GcvH N6-(lipoyl)lysine + H+ + NADH in the cytosol. Glycine-cleavage complex, encoded by LF_bin_3_GM001115.

Subsystem: Cofactor and Prosthetic Group Metabolism